One subsystem of L_lactis_310 (DriesClose/Validation-PaRMMoSaHN), a genome-scale metabolic model of an organism or community that the file does not name: 21 reactions and 6 genes.

reaction | equation | compartment | EC | gene rule | PMID
Acetyl-CoA:formate C-acetyltransferase | Pyruvate + CoA → Acetyl-CoA + Formate | cytosol | 2.3.1.54 | MAHDIM_03740 | -
acetaldehyde:NAD+ oxidoreductase (CoA-acetylating) | NAD + CoA + Acetaldehyde ⇌ H+ + NADH + Acetyl-CoA | cytosol | 1.2.1.10 | MAHDIM_12250 | -
Ethanol:NAD+ oxidoreductase | NAD + Ethanol ⇌ H+ + NADH + Acetaldehyde | cytosol | 1.1.1.1 | MAHDIM_12250 | -
Glycerol:NAD+ oxidoreductase | NAD + Glycerol ⇌ H+ + NADH + D-Glyceraldehyde | cytosol | 1.1.1.1 | MAHDIM_01965 or MAHDIM_02315 or MAHDIM_10890 or MAHDIM_12250 | -
butanal:NAD+ oxidoreductase (CoA-acylating) | NAD + CoA + Butanal ⇌ H+ + NADH + Butyryl-CoA | cytosol | 1.2.1.10 | MAHDIM_12250 | -
Retinol:NAD+ oxidoreductase | NAD + Retinol ⇌ H+ + NADH + Retinal | cytosol | 1.1.1.1 | MAHDIM_00735 or MAHDIM_12250 | -
Propane-1,3-diol:NAD+ 1-oxidoreductase | H+ + NADH + Propanal ⇌ NAD + Optal | cytosol | 1.1.1.1 | MAHDIM_12250 | -
Phenylethylalcohol:NAD+ oxidoreductase | NAD + 2-phenylethanol ⇌ H+ + NADH + alpha-Tolualdehyde | cytosol | 1.1.1.1 | MAHDIM_12250 | -
4-Hydroxyphenylethanol:NAD+ oxidoreductase | NAD + Tyrosol ⇌ H+ + NADH + 4-Hydroxyphenylacetaldehyde | cytosol | 1.1.1.1 | MAHDIM_12250 | -
rxn03282 | NAD + 5beta-Cholestane-3alpha,7alpha,26-triol ⇌ H+ + NADH + 3alpha,7alpha-Dihydroxy-5beta-cholestan-26-al | cytosol | 1.1.1.1 | MAHDIM_12250 | -
3,4-Dihydroxyphenylethyleneglycol:NAD+ oxidoreductase | NAD + 3,4-Dihydroxyphenylethyleneglycol ⇌ H+ + NADH + 3,4-Dihydroxymandelaldehyde | cytosol | 1.1.1.1 | MAHDIM_12250 | -
3-Methylbutanol:NAD(P) oxidoreductase | NAD + Isoamyl alcohol ⇌ H+ + NADH + 3-Methylbutanal | cytosol | 1.1.1.1 | MAHDIM_12250 | -
1-hydroxymethylnaphthalene:NAD+ oxidoreductase | NAD + 1-Naphthalenemethanol ⇌ H+ + NADH + 1-Naphthaldehyde | cytosol | 1.1.1.1 | MAHDIM_12250 | -
(2-naphthyl)methanol:NAD+ oxidoreductase | NAD + (2-Naphthyl)methanol ⇌ H+ + NADH + 2-Naphthaldehyde | cytosol | 1.1.1.1 | MAHDIM_12250 | -
propanoyl-CoA:formate C-propanoyltransferase | CoA + 2-Oxobutyrate → Formate + Propionyl-CoA | cytosol | 2.3.1.54 | MAHDIM_03740 | -
Trichloroethanol:NAD+ oxidoreductase | H+ + NADH + Chloral hydrate → H2O + NAD + Trichloroethanol | cytosol | 1.1.1.1 | MAHDIM_12250 | -
alcophosphamide:NAD+ oxidoreductase | H+ + NADH + Aldophosphamide ⇌ NAD + Alcophosphamide | cytosol | 1.1.1.1 | MAHDIM_12250 | -
2-phenyl-1,3-propanediol monocarbamate:NAD+ oxidoreductase | NAD + 2-Phenyl-1,3-propanediol monocarbamate ⇌ H+ + NADH + 3-Carbamoyl-2-phenylpropionaldehyde | cytosol | 1.1.1.1 | MAHDIM_12250 | -
4-hydroxy-5-phenyltetrahydro-1,3-oxazin-2-one:NAD+ oxidoreductase | NAD + 4-Hydroxy-5-phenyltetrahydro-1,3-oxazin-2-one ⇌ H+ + NADH + 5-Phenyl-1,3-oxazinane-2,4-dione | cytosol | 1.1.1.1 | MAHDIM_12250 | -
trans-3-Chloro-2-propene-1-ol:NAD+ oxidoreductase | NAD + trans-3-Chloro-2-propene-1-ol ⇌ H+ + NADH + 3-Chloroallyl aldehyde | cytosol | 1.1.1.1 | MAHDIM_12250 | -
cis-3-Chloro-2-propene-1-ol:NAD+ oxidoreductase | NAD + cis-3-Chloro-2-propene-1-ol ⇌ H+ + NADH + cis-3-Chloroallyl aldehyde | cytosol | 1.1.1.1 | MAHDIM_12250 | -

Subsystem: pyruvate fermentation to ethanol I